Fatty acid biosynthesis in Lacrimispora celerecrescens
Subsystem of 29354.0 (lanl/friendlyNets), a genome-scale metabolic model of Lacrimispora celerecrescens. It holds 24 reactions and 13 genes.
The model file names no subsystems; reactions are grouped by the subsystem or pathway that their identifiers have in BiGG, VMH, KEGG or MetaCyc, so a group may be only a fragment of its pathway.

1. (3R)-3-Hydroxybutanoyl-[acyl-carrier-protein] hydro-lyase (rxn05334_c0), EC 2.3.1.85, 2.3.1.86, 4.2.1.58
   (R)-3-Hydroxyoctanoyl-[acyl-carrier protein] ⇌ (2E)-Octenoyl-[acp] + H2O  (cytosol)
   Genes: MBE7718334.1

2. (3R)-3-Hydroxybutanoyl-[acyl-carrier-protein] hydro-lyase (rxn05329_c0), EC 4.2.1.58
   (R)-3-Hydroxybutanoyl-[acyl-carrier protein] ⇌ But-2-enoyl-[acyl-carrier protein] + H2O  (cytosol)
   Genes: MBE7718334.1

3. (3R)-3-Hydroxypalmitoyl-[acyl-carrier-protein] hydro-lyase (rxn05335_c0), EC 2.3.1.85, 2.3.1.86, 4.2.1.59
   HMA ⇌ (2E)-Tetradecenoyl-[acp] + H2O  (cytosol)
   Genes: MBE7718334.1

4. (3R)-3-Hydroxypalmitoyl-[acyl-carrier-protein]:NADP+ oxidoreductase (rxn05336_c0), EC 1.1.1.100, 2.3.1.85, 2.3.1.86
   R-3-hydroxypalmitoyl-acyl-carrierprotein- + NADP ⇌ 3-oxohexadecanoyl-acp + NADPH  (cytosol)
   Genes: MBE7720590.1 or MBE7718331.1

5. (3R)-3-Hydroxydodecanoyl-[acyl-carrier-protein]:NADP+ oxidoreductase (rxn05340_c0), EC 1.1.1.100, 2.3.1.85, 2.3.1.86
   D-3-Hydroxydodecanoyl-[acp] + NADP ⇌ NADPH + 3-oxododecanoyl-acp  (cytosol)
   Genes: MBE7720590.1 or MBE7718331.1

6. (3R)-3-Hydroxydecanoyl-[acyl-carrier-protein]:NADP+ oxidoreductase (rxn05338_c0), EC 1.1.1.100, 2.3.1.85, 2.3.1.86
   (R)-3-Hydroxydecanoyl-[acyl-carrier protein] + NADP ⇌ 3-oxodecanoyl-acp + NADPH + H+  (cytosol)
   Genes: MBE7720590.1 or MBE7718331.1

7. (3R)-3-Hydroxyhexanoyl-[acyl-carrier-protein]:NADP+ oxidoreductase (rxn05337_c0), EC 1.1.1.100, 2.3.1.85, 2.3.1.86
   D-3-Hydroxyhexanoyl-[acp] + NADP ⇌ NADPH + 3-Oxohexanoyl-[acp]  (cytosol)
   Genes: MBE7720590.1 or MBE7718331.1

8. (3R)-3-Hydroxybutanoyl-[acyl-carrier-protein] hydro-lyase (rxn05330_c0), EC 2.3.1.85, 2.3.1.86, 4.2.1.58
   D-3-Hydroxyhexanoyl-[acp] ⇌ (2E)-Hexenoyl-[acp] + H2O  (cytosol)
   Genes: MBE7718334.1

9. (3R)-3-Hydroxybutanoyl-[acyl-carrier protein]:NADP+ oxidoreductase (rxn05339_c0), EC 1.1.1.100, 2.3.1.85, 2.3.1.86
   NADP + (R)-3-Hydroxybutanoyl-[acyl-carrier protein] ⇌ NADPH + Acetoacetyl-ACP  (cytosol)
   Genes: MBE7720590.1 or MBE7718331.1

10. Palmitate:CoA ligase (AMP-forming) (rxn00947_c0), EC 6.2.1.3
   ATP + CoA + Palmitate → Palmitoyl-CoA + PPi + AMP + H+  (cytosol)
   Genes: MBE7721477.1 or MBE7718913.1

11. (3R)-3-Hydroxytetradecanoyl-[acyl-carrier-protein]:NADP+ oxidoreductase (rxn05342_c0), EC 1.1.1.100, 2.3.1.85, 2.3.1.86
   NADP + HMA ⇌ NADPH + 3-oxotetradecanoyl-acp  (cytosol)
   Genes: MBE7720590.1 or MBE7718331.1

12. (3R)-3-Hydroxybutanoyl-[acyl-carrier-protein] hydro-lyase (rxn05331_c0), EC 2.3.1.85, 2.3.1.86, 4.2.1.58
   D-3-Hydroxydodecanoyl-[acp] ⇌ (2E)-Dodecenoyl-[acp] + H2O  (cytosol)
   Genes: MBE7718334.1

13. Acetyl-CoA:carbon-dioxide ligase (ADP-forming) (rxn00533_c0), EC 6.4.1.2
   ATP + Acetyl-CoA + H2CO3 → ADP + Phosphate + H+ + Malonyl-CoA  (cytosol)
   Genes: MBE7720363.1 or MBE7720363.1 or MBE7718336.1 or MBE7720365.1

14. Malonyl-CoA:[acyl-carrier-protein] S-malonyltransferase (rxn05465_c0), EC 2.3.1.39, 2.3.1.85, 2.3.1.86
   H+ + Malonyl-CoA + ACP ⇌ CoA + Malonyl-acyl-carrierprotein-  (cytosol)
   Genes: MBE7718330.1 or MBE7718328.1 or MBE7721564.1

15. butyryl-[acyl-carrier protein]:malonyl-[acyl-carrier-protein] C-acyltransferase (decarboxylating) (rxn05346_c0), EC 2.3.1.179, 2.3.1.180, 2.3.1.41
   Butyryl-ACP + Malonyl-acyl-carrierprotein- → 3-Oxohexanoyl-[acp] + CO2 + ACP  (cytosol)
   Genes: MBE7718332.1

16. acetyl-CoA:[acyl-carrier-protein] S-acetyltransferase (rxn05349_c0), EC 2.3.1.179, 2.3.1.180, 2.3.1.38
   Acetyl-CoA + ACP ⇌ CoA + Acetyl-ACP  (cytosol)
   Genes: MBE7718328.1 or MBE7721564.1

17. Acyl-[acyl-carrier-protein]:malonyl-[acyl-carrier-protein] C-acyltransferase (decarboxylating) (rxn05347_c0), EC 2.3.1.179, 2.3.1.180, 2.3.1.41
   Acetyl-ACP + Malonyl-acyl-carrierprotein- → CO2 + Acetoacetyl-ACP + ACP  (cytosol)
   Genes: MBE7718332.1

18. hexanoyl-[acyl-carrier protein]:malonyl-[acyl-carrier-protein] C-acyltransferase (decarboxylating) (rxn05350_c0), EC 2.3.1.179, 2.3.1.180, 2.3.1.41
   Hexanoyl-ACP + H+ + Malonyl-acyl-carrierprotein- → 3-oxooctanoyl-acp + CO2 + ACP  (cytosol)
   Genes: MBE7718332.1

19. (3R)-3-Hydroxyoctanoyl-[acyl-carrier-protein]:NADP+ oxidoreductase (rxn05341_c0), EC 1.1.1.100, 2.3.1.85, 2.3.1.86
   NADP + (R)-3-Hydroxyoctanoyl-[acyl-carrier protein] ⇌ NADPH + H+ + 3-oxooctanoyl-acp  (cytosol)
   Genes: MBE7720590.1 or MBE7718331.1

20. FabH (rxn08766_c0), EC 2.3.1.180
   Acetyl-CoA + Malonyl-acyl-carrierprotein- → Acetoacetyl-ACP + CoA + CO2  (cytosol)
   Genes: MBE7718327.1

21. Decanoyl-[acyl-carrier protein]:malonyl-[acyl-carrier-protein] C-acyltransferase (decarboxylating) (rxn05348_c0), EC 2.3.1.179, 2.3.1.180, 2.3.1.41
   Decanoyl-ACP + Malonyl-acyl-carrierprotein- → 3-oxododecanoyl-acp + CO2 + ACP  (cytosol)
   Genes: MBE7718332.1

22. dodecanoyl-[acyl-carrier-protein]:malonyl-[acyl-carrier-protein] C-acyltransferase (decarboxylating) (rxn05345_c0), EC 2.3.1.179, 2.3.1.180, 2.3.1.41
   Dodecanoyl-ACP + Malonyl-acyl-carrierprotein- → 3-oxotetradecanoyl-acp + CO2 + ACP  (cytosol)
   Genes: MBE7718332.1

23. Tetradecanoyl-[acyl-carrier protein]:malonyl-[acyl-carrier-protein] C-acyltransferase (decarboxylating) (rxn05344_c0), EC 2.3.1.179, 2.3.1.180, 2.3.1.41
   Myristoyl-ACP + Malonyl-acyl-carrierprotein- → CO2 + 3-oxohexadecanoyl-acp + ACP  (cytosol)
   Genes: MBE7718332.1

24. Octanoyl-[acyl-carrier protein]:malonyl-[acyl-carrier-protein] C-acyltransferase (decarboxylating) (rxn05343_c0), EC 2.3.1.179, 2.3.1.180, 2.3.1.41
   Octanoyl-ACP + Malonyl-acyl-carrierprotein- → CO2 + 3-oxodecanoyl-acp + ACP  (cytosol)
   Genes: MBE7718332.1